One subsystem of DF (cumbof/muODE), a genome-scale metabolic model of an organism or community that the file does not name: 21 reactions and 7 genes.

1. (S)-malate:NAD+ oxidoreductase, EC 1.1.1.37
   NAD + L-Malate <=> H+ + NADH + Oxaloacetate  (cytosol)
   KEGG R00342; MetaNetX MNXR101439

2. (S)-malate hydro-lyase (fumarate-forming), EC 4.2.1.2
   L-Malate <=> H2O + Fumarate  (cytosol)
   Genes: CP102279_1_140
   KEGG R01082; MetaNetX MNXR99705

3. fumarate reductase, EC 1.3.5.1
   Fumarate + Menaquinol 8 => Succinate + Menaquinone 8  (cytosol)

4. fumarate reductase complex (i.e. FRD, involved in anaerobic respiration, repressed in aerobic respiration), EC 1.3.5.1
   Succinate + Ubiquinone-8 => Fumarate + Ubiquinol-8  (cytosol)

5. fumarate reductase, EC 1.3.5.1
   Fumarate + 2-Demethylmenaquinol 8 => Succinate + 2-Demethylmenaquinone 8  (cytosol)

6. Succinic dehydrogenase, EC 1.3.5.1
   Succinate + Ubiquinone-6 => Fumarate + Ubiquinol-6  (cytosol)

7. fumarate reductase, EC 1.3.5.1
   Fumarate + Menaquinol6 => Succinate + Menaquinone6  (cytosol)

8. succinate dehydrogenase (menaquinol 7:0 proton), EC 1.3.5.1
   Fumarate [cytosol] + mql7 [extracellular space] <=> Succinate [cytosol] + Menaquinone 7 [extracellular space]

9. succinate dehydrogenase (methylmenaquinol 7: 0proton), EC 1.3.5.1
   Fumarate [cytosol] + methymenaquinol 7 [extracellular space] => Succinate [cytosol] + methylmenaquinone 7 [extracellular space]

10. citrate hydroxymutase, EC 4.2.1.3
   Citrate <=> Isocitrate  (cytosol)
   Genes: CP102279_1_2829
   KEGG R01324; MetaNetX MNXR95384

11. isocitrate hydro-lyase (cis-aconitate-forming), EC 4.2.1.3
   Isocitrate <=> H2O + cis-Aconitate  (cytosol)
   Genes: CP102279_1_2829
   KEGG R01900; MetaNetX MNXR95387

12. citrate hydro-lyase (cis-aconitate-forming), EC 4.2.1.3
   Citrate <=> H2O + cis-Aconitate  (cytosol)
   Genes: CP102279_1_2829
   KEGG R01325; MetaNetX MNXR95386

13. isocitrate hydro-lyase (cis-aconitate-forming), EC 4.2.1.3
   D-threo-Isocitric acid <=> H2O + cis-Aconitate  (cytosol)
   Genes: CP102279_1_2829

14. isocitrate hydro-lyase (cis-aconitate-forming), EC 4.2.1.3
   D-erythro-Isocitric acid <=> H2O + cis-Aconitate  (cytosol)
   Genes: CP102279_1_2829

15. 3-(3,5-Diiodo-4-hydroxyphenyl)lactate:NAD+ oxidoreductase, EC 1.1.1.37
   NAD + 3-(3,5-Diiodo-4-hydroxyphenyl)lactate <=> H+ + NADH + 3,5-Diiodo-4-hydroxyphenylpyruvate  (cytosol)
   KEGG R03431; MetaNetX MNXR108165

16. rxn11735, EC 6.4.1.7
   ATP + 2-Oxoglutarate + H2CO3 => Phosphate + H+ + ADP + Oxalosuccinate  (cytosol)
   Genes: CP102279_1_2611 or CP102279_1_2625 or CP102279_1_637
   KEGG R08201; MetaNetX MNXR111772

17. citrate hydroxymutase, EC 4.2.1.3
   Citrate <=> D-threo-Isocitric acid  (cytosol)
   Genes: CP102279_1_2829

18. citrate hydroxymutase, EC 4.2.1.3
   Citrate <=> D-erythro-Isocitric acid  (cytosol)
   Genes: CP102279_1_2829

19. pyruvate ferredoxin oxidoreductase, EC 1.2.7.1
   H+ + CO2 + Acetyl-CoA + 2 Reducedferredoxin <=> Pyruvate + CoA + 2 Oxidizedferredoxin  (cytosol)
   Genes: CP102279_1_759 and CP102279_1_760

20. PDH2, EC 1.2.7.1
   2 H+ + Pyruvate + FMN + CoA => CO2 + Acetyl-CoA + FMNH2  (cytosol)
   Genes: CP102279_1_759 and CP102279_1_760

21. 2-oxobutanoate:ferredoxin 2-oxidoreductase (CoA-propionylating), EC 1.2.7.1
   CoA + 2-Oxobutyrate + 2 Oxidizedferredoxin => H+ + CO2 + Propionyl-CoA + 2 Reducedferredoxin  (cytosol)
   Genes: CP102279_1_759 and CP102279_1_760

Subsystem: reductive TCA cycle II